AGORA2 Pseudomonas stutzeri RCH2: Glycerophospholipid metabolism (part 2 of 2)
Organism: Pseudomonas stutzeri RCH2
181 reactions and 25 genes.
Reactions are grouped by the subsystem they have in other AGORA2 strains.

93. anteisoheptadecanoyl-phosphatidylserine decarboxylase (PSDAI17), EC 4.1.1.65
   H+ + Phosphatidylserine (14-methyl-hexadecanoyl, anteiso-C17) → CO2 + Phosphatidylethanolamine (14-methyl-hexadecanoyl, anteiso-C17)  (cytoplasm)
   Genes: PSEST_RS02420

94. isotetradecanoyl-glycerol-3-phosphate O-acyltransferase (G3PATI14), EC 2.3.1.15
   Glycerol 3-phosphate + H+ + fa1coa,Iso-C14:0 CoA Isotetradecanoyl-CoA → 1-isotetradecanoyl-sn-glycerol 3-phosphate (12-methyl-tridecanoyl, iso-C14) + CoA  (cytoplasm)
   Genes: PSEST_RS07855 or (PSEST_RS17875 and PSEST_RS08240)

95. isotetradecanoyl-1-acylglycerol-3-phosphate O-acyltransferase (ACOAAGPATI14), EC 2.3.1.51
   1-isotetradecanoyl-sn-glycerol 3-phosphate (12-methyl-tridecanoyl, iso-C14) + fa1coa,Iso-C14:0 CoA Isotetradecanoyl-CoA → CoA + H+ + 1,2-diisotetradecanoyl-sn-glycerol 3-phosphate (12-methyl-tridecanoyl, iso-C14)  (cytoplasm)
   Genes: PSEST_RS00045 or PSEST_RS15550

96. isotetradecanoyl-phosphatidate cytidylyltransferase (DASYNI14), EC 2.7.7.41
   CTP + H+ + 1,2-diisotetradecanoyl-sn-glycerol 3-phosphate (12-methyl-tridecanoyl, iso-C14) → CDP-1,2-diisotetradecanoylglycerol (12-methyl-tridecanoyl, iso-C14) + Diphosphate  (cytoplasm)
   Genes: PSEST_RS15985 or PSEST_RS13805

97. isotetradecanoyl-CDPdiacylglycerolsn-glycerol-3-phosphate 3-phosphatidyltransferase (PGSAI14), EC 2.7.8.5
   CDP-1,2-diisotetradecanoylglycerol (12-methyl-tridecanoyl, iso-C14) + Glycerol 3-phosphate → CMP + H+ + Phosphatidylglycerophosphate (12-methyltridecanoyl, iso-C14)  (cytoplasm)
   Genes: PSEST_RS11015

98. isotetradecanoyl-Phosphatidylglycerophosphate phosphohydrolase (PGPPI14), EC 3.1.3.27
   H2O + Phosphatidylglycerophosphate (12-methyltridecanoyl, iso-C14) → Phosphatidylglycerol (12-methyltridecanoyl, iso-C14) + phosphate  (cytoplasm)
   Genes: PSEST_RS17225

99. isotetradecanoyl-CDPdiacylglycerol-serine O-phosphatidyltransferase (PSSAI14), EC 2.7.8.8
   CDP-1,2-diisotetradecanoylglycerol (12-methyl-tridecanoyl, iso-C14) + L-serine → CMP + H+ + Phosphatidylserine (12-methyl-tridecanoyl, iso-C14)  (cytoplasm)
   Genes: PSEST_RS05050

100. isotetradecanoyl-phosphatidylserine decarboxylase (PSDI14), EC 4.1.1.65
   H+ + Phosphatidylserine (12-methyl-tridecanoyl, iso-C14) → CO2 + Phosphatidylethanolamine (12-methyl-tridecanoyl, iso-C14)  (cytoplasm)
   Genes: PSEST_RS02420

101. isopentadecanoyl-glycerol-3-phosphate O-acyltransferase (G3PATI15), EC 2.3.1.15
   Glycerol 3-phosphate + H+ + fa3coa,Iso-C15:0 CoA Isopentadecanoyl-CoA → 1-isopentadecanoyl-sn-glycerol 3-phosphate (13-methyl-tetradecanoyl, iso-C15) + CoA  (cytoplasm)
   Genes: PSEST_RS07855 or (PSEST_RS17875 and PSEST_RS08240)

102. isopentadecanoyl-1-acylglycerol-3-phosphate O-acyltransferase (ACOAAGPATI15), EC 2.3.1.51
   1-isopentadecanoyl-sn-glycerol 3-phosphate (13-methyl-tetradecanoyl, iso-C15) + fa3coa,Iso-C15:0 CoA Isopentadecanoyl-CoA → CoA + H+ + 1,2-diisopentadecanoyl-sn-glycerol 3-phosphate (13-methyl-tetradecanoyl, iso-C15)  (cytoplasm)
   Genes: PSEST_RS00045 or PSEST_RS15550

103. isopentadecanoyl-phosphatidate cytidylyltransferase (DASYNI15), EC 2.7.7.41
   CTP + H+ + 1,2-diisopentadecanoyl-sn-glycerol 3-phosphate (13-methyl-tetradecanoyl, iso-C15) → CDP-1,2-diisopentadecanoylglycerol (13-methyl-tetradecanoyl, iso-C15) + Diphosphate  (cytoplasm)
   Genes: PSEST_RS15985 or PSEST_RS13805

104. isopentadecanoyl-CDPdiacylglycerolsn-glycerol-3-phosphate 3-phosphatidyltransferase (PGSAI15), EC 2.7.8.5
   CDP-1,2-diisopentadecanoylglycerol (13-methyl-tetradecanoyl, iso-C15) + Glycerol 3-phosphate → CMP + H+ + Phosphatidylglycerophosphate (13-methyltetradecanoyl, iso-C15)  (cytoplasm)
   Genes: PSEST_RS11015

105. isopentadecanoyl-Phosphatidylglycerophosphate phosphohydrolase (PGPPI15), EC 3.1.3.27
   H2O + Phosphatidylglycerophosphate (13-methyltetradecanoyl, iso-C15) → Phosphatidylglycerol (13-methyltetradecanoyl, iso-C15) + phosphate  (cytoplasm)
   Genes: PSEST_RS17225

106. isopentadecanoyl-CDPdiacylglycerol-serine O-phosphatidyltransferase (PSSAI15), EC 2.7.8.8
   CDP-1,2-diisopentadecanoylglycerol (13-methyl-tetradecanoyl, iso-C15) + L-serine → CMP + H+ + Phosphatidylserine (13-methyl-tetradecanoyl, iso-C15)  (cytoplasm)
   Genes: PSEST_RS05050

107. isopentadecanoyl-phosphatidylserine decarboxylase (PSDI15), EC 4.1.1.65
   H+ + Phosphatidylserine (13-methyl-tetradecanoyl, iso-C15) → CO2 + Phosphatidylethanolamine (13-methyl-tetradecanoyl, iso-C15)  (cytoplasm)
   Genes: PSEST_RS02420

108. isohexadecanoyl-glycerol-3-phosphate O-acyltransferase (G3PATI16), EC 2.3.1.15
   Glycerol 3-phosphate + H+ + fa6coa,Iso-C16:0 CoA Isohexadecanoyl-CoA → 1-isohexadecanoyl-sn-glycerol 3-phosphate (14-methyl-pentadecanoyl, iso-C16) + CoA  (cytoplasm)
   Genes: PSEST_RS07855 or (PSEST_RS08240 and PSEST_RS17875)

109. isohexadecanoyl-1-acylglycerol-3-phosphate O-acyltransferase (ACOAAGPATI16), EC 2.3.1.51
   1-isohexadecanoyl-sn-glycerol 3-phosphate (14-methyl-pentadecanoyl, iso-C16) + fa6coa,Iso-C16:0 CoA Isohexadecanoyl-CoA → CoA + H+ + 1,2-diisohexadecanoyl-sn-glycerol 3-phosphate (14-methyl-pentadecanoyl, iso-C16)  (cytoplasm)
   Genes: PSEST_RS00045 or PSEST_RS15550

110. isohexadecanoyl-phosphatidate cytidylyltransferase (DASYNI16), EC 2.7.7.41
   CTP + H+ + 1,2-diisohexadecanoyl-sn-glycerol 3-phosphate (14-methyl-pentadecanoyl, iso-C16) → CDP-1,2-diisohexadecanoylglycerol (14-methyl-pentadecanoyl, iso-C16) + Diphosphate  (cytoplasm)
   Genes: PSEST_RS15985 or PSEST_RS13805

111. isohexadecanoyl-CDPdiacylglycerolsn-glycerol-3-phosphate 3-phosphatidyltransferase (PGSAI16), EC 2.7.8.5
   CDP-1,2-diisohexadecanoylglycerol (14-methyl-pentadecanoyl, iso-C16) + Glycerol 3-phosphate → CMP + H+ + Phosphatidylglycerophosphate (14-methylpentadecanoyl, iso-C16)  (cytoplasm)
   Genes: PSEST_RS11015

112. isohexadecanoyl-Phosphatidylglycerophosphate phosphohydrolase (PGPPI16), EC 3.1.3.27
   H2O + Phosphatidylglycerophosphate (14-methylpentadecanoyl, iso-C16) → Phosphatidylglycerol (14-methylpentadecanoyl, iso-C16) + phosphate  (cytoplasm)
   Genes: PSEST_RS17225

113. isohexadecanoyl-CDPdiacylglycerol-serine O-phosphatidyltransferase (PSSAI16), EC 2.7.8.8
   CDP-1,2-diisohexadecanoylglycerol (14-methyl-pentadecanoyl, iso-C16) + L-serine → CMP + H+ + Phosphatidylserine (14-methyl-pentadecanoyl, iso-C16)  (cytoplasm)
   Genes: PSEST_RS05050

114. isohexadecanoyl-phosphatidylserine decarboxylase (PSDI16), EC 4.1.1.65
   H+ + Phosphatidylserine (14-methyl-pentadecanoyl, iso-C16) → CO2 + Phosphatidylethanolamine (14-methyl-pentadecanoyl, iso-C16)  (cytoplasm)
   Genes: PSEST_RS02420

115. isoheptadecanoyl-glycerol-3-phosphate O-acyltransferase (G3PATI17), EC 2.3.1.15
   Glycerol 3-phosphate + fa11coa, Iso-C17:0 CoA Isoheptadecanoyl-CoA → 1-isoheptadecanoyl-sn-glycerol 3-phosphate (15-methyl-hexadecanoyl, iso-C17) + CoA  (cytoplasm)
   Genes: PSEST_RS07855 or (PSEST_RS17875 and PSEST_RS08240)

116. isoheptadecanoyl-1-acylglycerol-3-phosphate O-acyltransferase (ACOAAGPATI17), EC 2.3.1.51
   1-isoheptadecanoyl-sn-glycerol 3-phosphate (15-methyl-hexadecanoyl, iso-C17) + fa11coa, Iso-C17:0 CoA Isoheptadecanoyl-CoA → CoA + 1,2-diisoheptadecanoyl-sn-glycerol 3-phosphate (15-methyl-hexadecanoyl, iso-C17)  (cytoplasm)
   Genes: PSEST_RS00045 or PSEST_RS15550

117. isoheptadecanoyl-phosphatidate cytidylyltransferase (DASYNI17), EC 2.7.7.41
   CTP + H+ + 1,2-diisoheptadecanoyl-sn-glycerol 3-phosphate (15-methyl-hexadecanoyl, iso-C17) → CDP-1,2-diisoheptadecanoylglycerol (15-methyl-hexadecanoyl, iso-C17) + Diphosphate  (cytoplasm)
   Genes: PSEST_RS15985 or PSEST_RS13805

118. isoheptadecanoyl-CDPdiacylglycerolsn-glycerol-3-phosphate 3-phosphatidyltransferase (PGSAI17), EC 2.7.8.5
   CDP-1,2-diisoheptadecanoylglycerol (15-methyl-hexadecanoyl, iso-C17) + Glycerol 3-phosphate → CMP + H+ + Phosphatidylglycerophosphate (15-methyl-hexadecanoyl, iso-C17)  (cytoplasm)
   Genes: PSEST_RS11015

119. isoheptadecanoyl-Phosphatidylglycerophosphate phosphohydrolase (PGPPI17), EC 3.1.3.27
   H2O + Phosphatidylglycerophosphate (15-methyl-hexadecanoyl, iso-C17) → Phosphatidylglycerol (15-methyl-hexadecanoyl, iso-C17) + phosphate  (cytoplasm)
   Genes: PSEST_RS17225

120. isoheptadecanoyl-CDPdiacylglycerol-serine O-phosphatidyltransferase (PSSAI17), EC 2.7.8.8
   CDP-1,2-diisoheptadecanoylglycerol (15-methyl-hexadecanoyl, iso-C17) + L-serine → CMP + H+ + Phosphatidylserine (15-methyl-hexadecanoyl, iso-C17)  (cytoplasm)
   Genes: PSEST_RS05050

121. isoheptadecanoyl-phosphatidylserine decarboxylase (PSDI17), EC 4.1.1.65
   H+ + Phosphatidylserine (15-methyl-hexadecanoyl, iso-C17) → CO2 + Phosphatidylethanolamine (15-methyl-hexadecanoyl, iso-C17)  (cytoplasm)
   Genes: PSEST_RS02420

122. Glycerol-3-Phosphate Dehydrogenase (NAD) (G3PD1), EC 1.1.1.94
   Glycerol 3-phosphate + NAD+ ⇌ Dihydroxyacetone phosphate + H+ + NADH  (cytoplasm)
   Genes: PSEST_RS12045

123. glycerol-3-phosphate dehydrogenase (NADP) (G3PD2), EC 1.1.1.94
   Glycerol 3-phosphate + NADP+ → Dihydroxyacetone phosphate + H+ + NADPH  (cytoplasm)
   Genes: PSEST_RS12045

124. glycerol-3-phosphate dehydrogenase (ubiquinone-8) (G3PD5), EC 1.1.99.5
   Glycerol 3-phosphate + Ubiquinone-8 → Dihydroxyacetone phosphate + Ubiquinol-8  (cytoplasm)
   Genes: PSEST_RS07085 or PSEST_RS13515

125. glycerol-3-phosphate dehydrogenase (menaquinone-8) (G3PD6), EC 1.1.99.5
   Glycerol 3-phosphate + Menaquinone 8 → Dihydroxyacetone phosphate + Menaquinol 8  (cytoplasm)
   Genes: PSEST_RS07085 or PSEST_RS13515

126. glycerol-3-phosphate dehydrogenase (demethylmenaquinone-8) (G3PD7), EC 1.1.99.5
   2-Demethylmenaquinone 8 + Glycerol 3-phosphate → 2-Demethylmenaquinol 8 + Dihydroxyacetone phosphate  (cytoplasm)
   Genes: PSEST_RS13515 or PSEST_RS07085

127. glycerol 3 phosphate dehydrogenase FAD irreversible (G3PD8i)
   FAD + Glycerol 3-phosphate → Dihydroxyacetone phosphate + FADH2  (cytoplasm)
   Genes: PSEST_RS07085 or PSEST_RS13515

128. Phosphatidylserine syntase (n-C14:0) (PSSA140), EC 2.7.8.8
   CDP-1,2-ditetradecanoylglycerol + L-serine → CMP + H+ + phosphatidylserine (ditetradecanoyl, n-C14:0)  (cytoplasm)
   Genes: PSEST_RS05050

129. Phosphatidylserine decarboxylase (n-C14:0) (PSD140), EC 4.1.1.65
   H+ + phosphatidylserine (ditetradecanoyl, n-C14:0) → CO2 + phosphatidylethanolamine (ditetradecanoyl, n-C14:0)  (cytoplasm)
   Genes: PSEST_RS02420

130. 6-carboxyhexanoate-CoA ligase (CHCOAL), EC 6.2.1.14
   ATP + CoA + Pimelate → AMP + Pimeloyl-CoA + Diphosphate  (cytoplasm)

131. diacylglycerol kinase (n-C12:0) (DAGK120), EC 2.7.1.107
   1,2-Diacyl-sn-glycerol (didodecanoyl, n-C12:0) + ATP → ADP + H+ + 1,2-didodecanoyl-sn-glycerol 3-phosphate  (cytoplasm)
   Genes: PSEST_RS16810 or PSEST_RS10850

132. diacylglycerol kinase (n-C14:0) (DAGK140), EC 2.7.1.107
   1,2-Diacyl-sn-glycerol (ditetradecanoyl, n-C14:0) + ATP → ADP + H+ + 1,2-ditetradecanoyl-sn-glycerol 3-phosphate  (cytoplasm)
   Genes: PSEST_RS10850 or PSEST_RS16810

133. diacylglycerol kinase (n-C14:1) (DAGK141), EC 2.7.1.107
   1,2-Diacyl-sn-glycerol (ditetradec-7-enoyl, n-C14:1) + ATP → ADP + H+ + 1,2-ditetradec-7-enoyl-sn-glycerol 3-phosphate  (cytoplasm)
   Genes: PSEST_RS10850 or PSEST_RS16810

134. diacylglycerol kinase (n-C16:0) (DAGK160), EC 2.7.1.107
   1,2-Diacyl-sn-glycerol (dihexadecanoyl, n-C16:0) + ATP → ADP + H+ + 1,2-dihexadecanoyl-sn-glycerol 3-phosphate  (cytoplasm)
   Genes: PSEST_RS16810 or PSEST_RS10850

135. diacylglycerol kinase (n-C16:1) (DAGK161), EC 2.7.1.107
   1,2-Diacyl-sn-glycerol (dihexadec-9-enoyl, n-C16:1) + ATP → ADP + H+ + 1,2-dihexadec-9-enoyl-sn-glycerol 3-phosphate  (cytoplasm)
   Genes: PSEST_RS10850 or PSEST_RS16810

136. diacylglycerol kinase (n-C18:0) (DAGK180), EC 2.7.1.107
   1,2-Diacyl-sn-glycerol (dioctadecanoyl, n-C18:0) + ATP → ADP + H+ + 1,2-dioctadecanoyl-sn-glycerol 3-phosphate  (cytoplasm)
   Genes: PSEST_RS10850 or PSEST_RS16810

137. diacylglycerol kinase (n-C18:1) (DAGK181), EC 2.7.1.107
   1,2-Diacyl-sn-glycerol (dioctadec-11-enoyl, n-C18:1) + ATP → ADP + H+ + 1,2-dioctadec-11-enoyl-sn-glycerol 3-phosphate  (cytoplasm)
   Genes: PSEST_RS16810 or PSEST_RS10850

138. Glycerophosphodiester Phosphodiesterase (Glycerophosphocholine) (GPDDA1), EC 3.1.4.2, 3.1.4.46
   sn-Glycero-3-phosphocholine + H2O → Choline + Glycerol 3-phosphate + H+  (cytoplasm)
   Genes: PSEST_RS08130 or PSEST_RS01125

139. anteisoheptadecanoyl-Diacylglycerol kinase (IAHDGK), EC 2.7.1.107
   1,2-Dianteisoheptadecanoyl-sn-glycerol + ATP → ADP + H+ + 1,2-dianteisoheptadecanoyl-sn-glycerol 3-phosphate (14-methyl-hexadecanoyl, anteiso-C17)  (cytoplasm)
   Genes: PSEST_RS10850 or PSEST_RS16810

140. anteisopentadecanoyl-Diacylglycerol kinase (IAPDGK), EC 2.7.1.107
   1,2-Dianteisopentadecanoyl-sn-glycerol + ATP → ADP + H+ + 1,2-dianteisopentadecanoyl-sn-glycerol 3-phosphate (12-methyl-tetradecanoyl, anteiso-C15)  (cytoplasm)
   Genes: PSEST_RS16810 or PSEST_RS10850

141. isoheptadecanoyl-Diacylglycerol kinase (IHDGK), EC 2.7.1.107
   1,2-Diisoheptadecanoyl-sn-glycerol + ATP → ADP + H+ + 1,2-diisoheptadecanoyl-sn-glycerol 3-phosphate (15-methyl-hexadecanoyl, iso-C17)  (cytoplasm)
   Genes: PSEST_RS16810 or PSEST_RS10850

142. isohexadecanoyl-Diacylglycerol kinase (IHXDGK), EC 2.7.1.107
   1,2-Diisohexadecanoyl-sn-glycerol + ATP → ADP + H+ + 1,2-diisohexadecanoyl-sn-glycerol 3-phosphate (14-methyl-pentadecanoyl, iso-C16)  (cytoplasm)
   Genes: PSEST_RS16810 or PSEST_RS10850

143. isopentadecanoyl-Diacylglycerol kinase (IPDGK), EC 2.7.1.107
   1,2-Diisopentadecanoyl-sn-glycerol + ATP → ADP + H+ + 1,2-diisopentadecanoyl-sn-glycerol 3-phosphate (13-methyl-tetradecanoyl, iso-C15)  (cytoplasm)
   Genes: PSEST_RS10850 or PSEST_RS16810

144. isotetradecanoyl-Diacylglycerol kinase (ITDGK), EC 2.7.1.107
   1,2-Diisotetradecanoyl-sn-glycerol + ATP → ADP + H+ + 1,2-diisotetradecanoyl-sn-glycerol 3-phosphate (12-methyl-tridecanoyl, iso-C14)  (cytoplasm)
   Genes: PSEST_RS16810 or PSEST_RS10850

145. Lysophospholipase L1 (2-acylglycerophosphoethanolamine, n-C12:0) (LPLIPAL1E120), EC 3.1.1.5
   1-Acyl-sn-glycero-3-phosphoethanolamine (n-C12:0) + H2O → laurate + sn-Glycero-3-phosphoethanolamine + H+  (cytoplasm)
   Genes: PSEST_RS20845

146. Glycerophosphodiester phosphodiesterase (Glycerophosphoethanolamine) (GPDDA2), EC 3.1.4.46
   sn-Glycero-3-phosphoethanolamine + H2O → Ethanolamine + Glycerol 3-phosphate + H+  (cytoplasm)
   Genes: PSEST_RS01125 or PSEST_RS08130

147. Lysophospholipase L1 (2-acylglycerophosphoethanolamine, n-C14:0) (LPLIPAL1E140), EC 3.1.1.5
   1-Acyl-sn-glycero-3-phosphoethanolamine (n-C14:0) + H2O → sn-Glycero-3-phosphoethanolamine + H+ + tetradecanoate (n-C14:0)  (cytoplasm)
   Genes: PSEST_RS20845

148. Lysophospholipase L1 (2-acylglycerophosphoethanolamine, n-C14:1) (LPLIPAL1E141), EC 3.1.1.5
   1-Acyl-sn-glycero-3-phosphoethanolamine (n-C14:1) + H2O → sn-Glycero-3-phosphoethanolamine + H+ + tetradecenoate (n-C14:1)  (cytoplasm)
   Genes: PSEST_RS20845

149. Lysophospholipase L1 (2-acylglycerophosphoethanolamine, n-C16:0) (LPLIPAL1E160), EC 3.1.1.5
   1-Acyl-sn-glycero-3-phosphoethanolamine (n-C16:0) + H2O → sn-Glycero-3-phosphoethanolamine + H+ + Hexadecanoate (n-C16:0)  (cytoplasm)
   Genes: PSEST_RS20845

150. Lysophospholipase L1 (2-acylglycerophosphoethanolamine, n-C16:1) (LPLIPAL1E161), EC 3.1.1.5
   1-Acyl-sn-glycero-3-phosphoethanolamine (n-C16:1) + H2O → sn-Glycero-3-phosphoethanolamine + H+ + Hexadecenoate (n-C16:1)  (cytoplasm)
   Genes: PSEST_RS20845

151. Lysophospholipase L1 (2-acylglycerophosphoethanolamine, n-C18:0) (LPLIPAL1E180), EC 3.1.1.5
   1-Acyl-sn-glycero-3-phosphoethanolamine (n-C18:0) + H2O → sn-Glycero-3-phosphoethanolamine + H+ + octadecanoate (n-C18:0)  (cytoplasm)
   Genes: PSEST_RS20845

152. Lysophospholipase L1 (2-acylglycerophosphoethanolamine, n-C18:1) (LPLIPAL1E181), EC 3.1.1.5
   1-Acyl-sn-glycero-3-phosphoethanolamine (n-C18:1) + H2O → sn-Glycero-3-phosphoethanolamine + H+ + octadecenoate (n-C18:1)  (cytoplasm)
   Genes: PSEST_RS20845

153. Lysophospholipase L1 (2-acylglycerophosphoglycerol, n-C12:0) (LPLIPAL1G120), EC 3.1.1.5
   1-Acyl-sn-glycero-3-phosphoglycerol (n-C12:0) + H2O → laurate + Glycerophosphoglycerol + H+  (cytoplasm)
   Genes: PSEST_RS20845

154. Glycerophosphodiester phosphodiesterase (Glycerophosphoglycerol) (GPDDA4), EC 3.1.4.46
   Glycerophosphoglycerol + H2O → Glycerol 3-phosphate + Glycerol + H+  (cytoplasm)
   Genes: PSEST_RS08130 or PSEST_RS01125

155. Lysophospholipase L1 (2-acylglycerophosphoglycerol, n-C14:0) (LPLIPAL1G140), EC 3.1.1.5
   1-Acyl-sn-glycero-3-phosphoglycerol (n-C14:0) + H2O → Glycerophosphoglycerol + H+ + tetradecanoate (n-C14:0)  (cytoplasm)
   Genes: PSEST_RS20845

156. Lysophospholipase L1 (2-acylglycerophosphoglycerol, n-C14:1) (LPLIPAL1G141), EC 3.1.1.5
   1-Acyl-sn-glycero-3-phosphoglycerol (n-C14:1) + H2O → Glycerophosphoglycerol + H+ + tetradecenoate (n-C14:1)  (cytoplasm)
   Genes: PSEST_RS20845

157. Lysophospholipase L1 (2-acylglycerophosphoglycerol, n-C16:0) (LPLIPAL1G160), EC 3.1.1.5
   1-Acyl-sn-glycero-3-phosphoglycerol (n-C16:0) + H2O → Glycerophosphoglycerol + H+ + Hexadecanoate (n-C16:0)  (cytoplasm)
   Genes: PSEST_RS20845

158. Lysophospholipase L1 (2-acylglycerophosphoglycerol, n-C16:1) (LPLIPAL1G161), EC 3.1.1.5
   1-Acyl-sn-glycero-3-phosphoglycerol (n-C16:1) + H2O → Glycerophosphoglycerol + H+ + Hexadecenoate (n-C16:1)  (cytoplasm)
   Genes: PSEST_RS20845

159. Lysophospholipase L1 (2-acylglycerophosphoglycerol, n-C18:0) (LPLIPAL1G180), EC 3.1.1.5
   1-Acyl-sn-glycero-3-phosphoglycerol (n-C18:0) + H2O → Glycerophosphoglycerol + H+ + octadecanoate (n-C18:0)  (cytoplasm)
   Genes: PSEST_RS20845

160. Lysophospholipase L1 (2-acylglycerophosphoglycerol, n-C18:1) (LPLIPAL1G181), EC 3.1.1.5
   1-Acyl-sn-glycero-3-phosphoglycerol (n-C18:1) + H2O → Glycerophosphoglycerol + H+ + octadecenoate (n-C18:1)  (cytoplasm)
   Genes: PSEST_RS20845

161. Lysophospholipase L2 (2-acylglycerophosphotidate, n-C12:0) (LPLIPAL2A120), EC 3.1.1.5
   2-dodecanoyl-sn-glycerol 3-phosphate + H2O → laurate + Glycerol 3-phosphate + 2 H+  (cytoplasm)
   Genes: PSEST_RS20845

162. Lysophospholipase L2 (2-acylglycerophosphotidate, n-C14:0) (LPLIPAL2A140), EC 3.1.1.5
   2-tetradecanoyl-sn-glycerol 3-phosphate + H2O → Glycerol 3-phosphate + 2 H+ + tetradecanoate (n-C14:0)  (cytoplasm)
   Genes: PSEST_RS20845

163. Lysophospholipase L2 (2-acylglycerophosphotidate, n-C14:1) (LPLIPAL2A141), EC 3.1.1.5
   2-tetradec-7-enoyl-sn-glycerol 3-phosphate + H2O → Glycerol 3-phosphate + 2 H+ + tetradecenoate (n-C14:1)  (cytoplasm)
   Genes: PSEST_RS20845

164. Lysophospholipase L2 (2-acylglycerophosphotidate, n-C16:0) (LPLIPAL2A160), EC 3.1.1.5
   2-hexadecanoyl-sn-glycerol 3-phosphate + H2O → Glycerol 3-phosphate + 2 H+ + Hexadecanoate (n-C16:0)  (cytoplasm)
   Genes: PSEST_RS20845

165. Lysophospholipase L2 (2-acylglycerophosphotidate, n-C16:1) (LPLIPAL2A161), EC 3.1.1.5
   2-hexadec-9-enoyl-sn-glycerol 3-phosphate + H2O → Glycerol 3-phosphate + 2 H+ + Hexadecenoate (n-C16:1)  (cytoplasm)
   Genes: PSEST_RS20845

166. Lysophospholipase L2 (2-acylglycerophosphotidate, n-C18:0) (LPLIPAL2A180), EC 3.1.1.5
   2-octadecanoyl-sn-glycerol 3-phosphate + H2O → Glycerol 3-phosphate + 2 H+ + octadecanoate (n-C18:0)  (cytoplasm)
   Genes: PSEST_RS20845

167. Lysophospholipase L2 (2-acylglycerophosphotidate, n-C18:1) (LPLIPAL2A181), EC 3.1.1.5
   2-octadec-11-enoyl-sn-glycerol 3-phosphate + H2O → Glycerol 3-phosphate + 2 H+ + octadecenoate (n-C18:1)  (cytoplasm)
   Genes: PSEST_RS20845

168. Lysophospholipase L2 (2-acylglycerophosphoethanolamine, n-C12:0) (LPLIPAL2E120), EC 3.1.1.5
   2-Acyl-sn-glycero-3-phosphoethanolamine (n-C12:0) + H2O → laurate + sn-Glycero-3-phosphoethanolamine + H+  (cytoplasm)
   Genes: PSEST_RS20845

169. Lysophospholipase L2 (2-acylglycerophosphoethanolamine, n-C14:0) (LPLIPAL2E140), EC 3.1.1.5
   2-Acyl-sn-glycero-3-phosphoethanolamine (n-C14:0) + H2O → sn-Glycero-3-phosphoethanolamine + H+ + tetradecanoate (n-C14:0)  (cytoplasm)
   Genes: PSEST_RS20845

170. Lysophospholipase L2 (2-acylglycerophosphoethanolamine, n-C14:1) (LPLIPAL2E141), EC 3.1.1.5
   2-Acyl-sn-glycero-3-phosphoethanolamine (n-C14:1) + H2O → sn-Glycero-3-phosphoethanolamine + H+ + tetradecenoate (n-C14:1)  (cytoplasm)
   Genes: PSEST_RS20845

171. Lysophospholipase L2 (2-acylglycerophosphoethanolamine, n-C16:0) (LPLIPAL2E160), EC 3.1.1.5
   2-Acyl-sn-glycero-3-phosphoethanolamine (n-C16:0) + H2O → sn-Glycero-3-phosphoethanolamine + H+ + Hexadecanoate (n-C16:0)  (cytoplasm)
   Genes: PSEST_RS20845

172. Lysophospholipase L2 (2-acylglycerophosphoethanolamine, n-C16:1) (LPLIPAL2E161), EC 3.1.1.5
   2-Acyl-sn-glycero-3-phosphoethanolamine (n-C16:1) + H2O → sn-Glycero-3-phosphoethanolamine + H+ + Hexadecenoate (n-C16:1)  (cytoplasm)
   Genes: PSEST_RS20845

173. Lysophospholipase L2 (2-acylglycerophosphoethanolamine, n-C18:0) (LPLIPAL2E180), EC 3.1.1.5
   2-Acyl-sn-glycero-3-phosphoethanolamine (n-C18:0) + H2O → sn-Glycero-3-phosphoethanolamine + H+ + octadecanoate (n-C18:0)  (cytoplasm)
   Genes: PSEST_RS20845

174. Lysophospholipase L2 (2-acylglycerophosphoethanolamine, n-C18:1) (LPLIPAL2E181), EC 3.1.1.5
   2-Acyl-sn-glycero-3-phosphoethanolamine (n-C18:1) + H2O → sn-Glycero-3-phosphoethanolamine + H+ + octadecenoate (n-C18:1)  (cytoplasm)
   Genes: PSEST_RS20845

175. Lysophospholipase L2 (2-acylglycerophosphoglycerol, n-C12:0) (LPLIPAL2G120), EC 3.1.1.5
   2-Acyl-sn-glycero-3-phosphoglycerol (n-C12:0) + H2O → laurate + Glycerophosphoglycerol + H+  (cytoplasm)
   Genes: PSEST_RS20845

176. Lysophospholipase L2 (2-acylglycerophosphoglycerol, n-C14:0) (LPLIPAL2G140), EC 3.1.1.5
   2-Acyl-sn-glycero-3-phosphoglycerol (n-C14:0) + H2O → Glycerophosphoglycerol + H+ + tetradecanoate (n-C14:0)  (cytoplasm)
   Genes: PSEST_RS20845

177. Lysophospholipase L2 (2-acylglycerophosphoglycerol, n-C14:1) (LPLIPAL2G141), EC 3.1.1.5
   2-Acyl-sn-glycero-3-phosphoglycerol (n-C14:1) + H2O → Glycerophosphoglycerol + H+ + tetradecenoate (n-C14:1)  (cytoplasm)
   Genes: PSEST_RS20845

178. Lysophospholipase L2 (2-acylglycerophosphoglycerol, n-C16:0) (LPLIPAL2G160), EC 3.1.1.5
   2-Acyl-sn-glycero-3-phosphoglycerol (n-C16:0) + H2O → Glycerophosphoglycerol + H+ + Hexadecanoate (n-C16:0)  (cytoplasm)
   Genes: PSEST_RS20845

179. Lysophospholipase L2 (2-acylglycerophosphoglycerol, n-C16:1) (LPLIPAL2G161), EC 3.1.1.5
   2-Acyl-sn-glycero-3-phosphoglycerol (n-C16:1) + H2O → Glycerophosphoglycerol + H+ + Hexadecenoate (n-C16:1)  (cytoplasm)
   Genes: PSEST_RS20845

180. Lysophospholipase L2 (2-acylglycerophosphoglycerol, n-C18:0) (LPLIPAL2G180), EC 3.1.1.5
   2-Acyl-sn-glycero-3-phosphoglycerol (n-C18:0) + H2O → Glycerophosphoglycerol + H+ + octadecanoate (n-C18:0)  (cytoplasm)
   Genes: PSEST_RS20845

181. Lysophospholipase L2 (2-acylglycerophosphoglycerol, n-C18:1) (LPLIPAL2G181), EC 3.1.1.5
   2-Acyl-sn-glycero-3-phosphoglycerol (n-C18:1) + H2O → Glycerophosphoglycerol + H+ + octadecenoate (n-C18:1)  (cytoplasm)
   Genes: PSEST_RS20845